Pathway: Metabolic pathways - Liolophura japonica (common chiton) (part 3 of 9)
KEGG pathway ljp01100
Organism: Liolophura japonica (common chiton) (Eukaryotes > Animals > other Protostomes > Mollusks)
Derived from the reference map by orthology, which does not show that the pathway is active here.
Only part of this genome's gene assignments is listed here.

## Guanine ribonucleotide biosynthesis, IMP => GDP,GTP (module M00050, complete in this genome)
Step 1: IMP <=> Xanthosine 5'-phosphate. IMP + NAD+ + H2O <=> Xanthosine 5'-phosphate + NADH + H+ (R01130, EC 1.1.1.205). Catalysed by IMP dehydrogenase: 135469630.
Step 2: Xanthosine 5'-phosphate <=> GMP. ATP + Xanthosine 5'-phosphate + Ammonia <=> AMP + Diphosphate + GMP (R01230, EC 6.3.5.2). Catalysed by GMP synthase (glutamine-hydrolysing): 135475979. Alternatively: ATP + Xanthosine 5'-phosphate + L-Glutamine + H2O <=> AMP + Diphosphate + GMP + L-Glutamate (R01231, EC 6.3.5.2). Catalysed by GMP synthase (glutamine-hydrolysing): 135475979.
Step 3: GMP <=> GDP. ATP + GMP <=> ADP + GDP (R00332, EC 2.7.4.8). Catalysed by guanylate kinase: 135464694.
Step 4: GDP <=> GTP. ATP + GDP <=> ADP + GTP (R00330, EC 2.7.4.6). Catalysed by nucleoside-diphosphate kinase: 135473119, 135479510; adenylate/nucleoside-diphosphate kinase: 135461612.

## Pyrimidine ribonucleotide biosynthesis, UMP => UDP/UTP,CDP/CTP (module M00052, complete in this genome)
Step 1: UMP <=> UDP. ATP + UMP <=> ADP + UDP (R00158, EC 2.7.4.14). Catalysed by UMP-CMP kinase: 135481238.
Step 2: UDP <=> UTP. ATP + UDP <=> ADP + UTP (R00156, EC 2.7.4.6). Catalysed by nucleoside-diphosphate kinase: 135473119, 135479510; adenylate/nucleoside-diphosphate kinase: 135461612.
Step 3: UTP <=> CTP. ATP + UTP + Ammonia <=> ADP + Orthophosphate + CTP (R00571, EC 6.3.4.2). Catalysed by CTP synthase: 135471619. Alternatively: ATP + UTP + L-Glutamine + H2O <=> ADP + Orthophosphate + CTP + L-Glutamate (R00573, EC 6.3.4.2). Catalysed by CTP synthase: 135471619.
Step 4: CTP <=> CDP. ATP + CDP <=> ADP + CTP (R00570, EC 2.7.4.6). Catalysed by nucleoside-diphosphate kinase: 135473119, 135479510; adenylate/nucleoside-diphosphate kinase: 135461612.

## Coenzyme A biosynthesis, pantothenate => CoA (module M00120, complete in this genome)
Step 1: Pantothenate <=> D-4'-Phosphopantothenate. ATP + Pantothenate <=> ADP + D-4'-Phosphopantothenate (R03018, EC 2.7.1.33). Catalysed by type II pantothenate kinase: 135466605.
Step 2: D-4'-Phosphopantothenate <=> (R)-4'-Phosphopantothenoyl-L-cysteine. ATP + D-4'-Phosphopantothenate + L-Cysteine <=> AMP + Diphosphate + (R)-4'-Phosphopantothenoyl-L-cysteine (R04230, EC 6.3.2.51). Catalysed by phosphopantothenate---cysteine ligase (ATP): 135482335.
Step 3: (R)-4'-Phosphopantothenoyl-L-cysteine <=> Pantetheine 4'-phosphate. (R)-4'-Phosphopantothenoyl-L-cysteine <=> Pantetheine 4'-phosphate + CO2 (R03269, EC 4.1.1.36). Catalysed by phosphopantothenoylcysteine decarboxylase: 135473777.
Step 4: Pantetheine 4'-phosphate <=> Dephospho-CoA. ATP + Pantetheine 4'-phosphate <=> Diphosphate + Dephospho-CoA (R03035, EC 2.7.7.3). Catalysed by phosphopantetheine adenylyltransferase / dephospho-CoA kinase: 135477501.
Step 5: Dephospho-CoA <=> CoA. ATP + Dephospho-CoA <=> ADP + CoA (R00130, EC 2.7.1.24). Catalysed by phosphopantetheine adenylyltransferase / dephospho-CoA kinase: 135477501.

## N-glycan precursor trimming (module M00073, complete in this genome)
Step 1: (Glc)3 (GlcNAc)2 (Man)9 (Asn)1 <=> (Glc)2 (GlcNAc)2 (Man)9 (Asn)1. H2O + G00009 <=> beta-D-Glucose + G00171 (R05979, EC 3.2.1.106). Catalysed by mannosyl-oligosaccharide glucosidase: 135468096.
Step 2: (Glc)2 (GlcNAc)2 (Man)9 (Asn)1 <=> (Glc)1 (GlcNAc)2 (Man)9 (Asn)1. H2O + G00171 <=> D-Glucose + G00010 (R05980, EC 3.2.1.207). Catalysed by mannosyl-oligosaccharide alpha-1,3-glucosidase: 135466371.
Step 3: (Glc)1 (GlcNAc)2 (Man)9 (Asn)1 <=> (GlcNAc)2 (Man)9 (Asn)1. H2O + G00010 <=> D-Glucose + G00011 (R05981, EC 3.2.1.207). Catalysed by mannosyl-oligosaccharide alpha-1,3-glucosidase: 135466371.
Step 4: (GlcNAc)2 (Man)9 (Asn)1 <=> (GlcNAc)2 (Man)8 (Asn)1. H2O + G00011 <=> D-Mannose + G10694 (R06722, EC 3.2.1.209). Catalysed by endoplasmic reticulum Man9GlcNAc2 1,2-alpha-mannosidase: 135480889.
Step 5: (GlcNAc)2 (Man)8 (Asn)1 <=> (GlcNAc)2 (Man)5 (Asn)1. G10694 + 3 H2O <=> G00012 + 3 D-Mannose (R12479, EC 3.2.1.113). Catalysed by mannosyl-oligosaccharide alpha-1,2-mannosidase: 135478325.

## Molybdenum cofactor biosynthesis, GTP => molybdenum cofactor (module M00880, complete in this genome)
Step 1: GTP <=> (8S)-3',8-Cyclo-7,8-dihydroguanosine 5'-triphosphate. GTP + S-Adenosyl-L-methionine + Reduced acceptor <=> (8S)-3',8-Cyclo-7,8-dihydroguanosine 5'-triphosphate + 5'-Deoxyadenosine + L-Methionine + Acceptor (R09394, EC 4.1.99.22). Catalysed by GTP 3',8-cyclase / cyclic pyranopterin monophosphate synthase: 135468129.
Step 2: (8S)-3',8-Cyclo-7,8-dihydroguanosine 5'-triphosphate <=> Precursor Z. (8S)-3',8-Cyclo-7,8-dihydroguanosine 5'-triphosphate + H2O <=> Precursor Z + Diphosphate (R11372, EC 4.6.1.17). Catalysed by GTP 3',8-cyclase / cyclic pyranopterin monophosphate synthase: 135468129.
Step 3: Precursor Z <=> Molybdopterin. Precursor Z + 2 Thiocarboxy-[sulfur-carrier protein] <=> Molybdopterin + 2 Sulfur-carrier protein (R09395, EC 2.8.1.12). Catalysed by molybdopterin synthase catalytic subunit: 135473988.
Step 4: Molybdopterin <=> Adenylated molybdopterin. ATP + Molybdopterin <=> Diphosphate + Adenylated molybdopterin (R09726, EC 2.7.7.75). Catalysed by gephyrin: 135466213.
Step 5: Adenylated molybdopterin <=> Molybdoenzyme molybdenum cofactor. Adenylated molybdopterin + Molybdate <=> Molybdoenzyme molybdenum cofactor + AMP + H2O (R09735, EC 2.10.1.1). Catalysed by gephyrin: 135466213.

## Thyroid hormone biosynthesis, tyrosine => triiodothyronine/thyroxine (module M00043, complete in this genome)
Step 1: L-Tyrosine <=> 3-Iodo-L-tyrosine. Hydroiodic acid + 3-Iodo-L-tyrosine <=> Iodine + L-Tyrosine (R03539, EC 1.11.1.8). Catalysed by thyroid peroxidase: 135477769.
Step 2: 3-Iodo-L-tyrosine <=> 3,5-Diiodo-L-tyrosine. Hydroiodic acid + 3,5-Diiodo-L-tyrosine <=> 3-Iodo-L-tyrosine + Iodine (R03973, EC 1.11.1.8). Catalysed by thyroid peroxidase: 135477769.
Step 3: 3,5-Diiodo-L-tyrosine <=> Triiodothyronine. 3-Iodo-L-tyrosine + 3,5-Diiodo-L-tyrosine + Hydrogen peroxide <=> Triiodothyronine + Dehydroalanine + 2 H2O (R03953, EC 1.11.1.8). Catalysed by thyroid peroxidase: 135477769.
Step 4: From the product of step 2: 3,5-Diiodo-L-tyrosine <=> Thyroxine. 2 3,5-Diiodo-L-tyrosine + Hydrogen peroxide <=> Thyroxine + Dehydroalanine + 2 H2O (R03208, EC 1.11.1.8). Catalysed by thyroid peroxidase: 135477769.

## Adenine ribonucleotide biosynthesis, IMP => ADP,ATP (module M00049, complete in this genome)
Step 1: IMP <=> N6-(1,2-Dicarboxyethyl)-AMP. GTP + IMP + L-Aspartate <=> GDP + Orthophosphate + N6-(1,2-Dicarboxyethyl)-AMP (R01135, EC 6.3.4.4). Catalysed by adenylosuccinate synthase: 135466835.
Step 2: N6-(1,2-Dicarboxyethyl)-AMP <=> AMP. N6-(1,2-Dicarboxyethyl)-AMP <=> Fumarate + AMP (R01083, EC 4.3.2.2). Catalysed by adenylosuccinate lyase: 135476526.
Step 3: AMP => ADP. ATP + AMP <=> 2 ADP (R00127, EC 2.7.4.3). Catalysed by adenylate kinase: 135463316, 135463810, 135467876, 135480460, 135480912; adenylate kinase: 135473178; adenylate/nucleoside-diphosphate kinase: 135461612. Alternatively: Nucleoside triphosphate + AMP <=> NDP + ADP (R00333, EC 2.7.4.10). Catalysed by nucleoside-triphosphate--adenylate kinase: 135471867.
Step 4: ADP <=> ATP. ATP + NDP <=> ADP + Nucleoside triphosphate (R00331, EC 2.7.4.6). Catalysed by nucleoside-diphosphate kinase: 135473119, 135479510; adenylate/nucleoside-diphosphate kinase: 135461612.

## Inositol phosphate metabolism, Ins(1,3,4,5)P4 => Ins(1,3,4)P3 => myo-inositol (module M00131, complete in this genome)
Step 1: 1D-myo-Inositol 1,3,4,5-tetrakisphosphate <=> 1D-myo-Inositol 1,3,4-trisphosphate. 1D-myo-Inositol 1,3,4,5-tetrakisphosphate + H2O <=> 1D-myo-Inositol 1,3,4-trisphosphate + Orthophosphate (R03430, EC 3.1.3.56). Catalysed by inositol polyphosphate 5-phosphatase INPP5A: 135466583; inositol polyphosphate 5-phosphatase INPP5J/K: 135476284.
Step 2: 1D-myo-Inositol 1,3,4-trisphosphate <=> D-myo-Inositol 3,4-bisphosphate. 1D-myo-Inositol 1,3,4-trisphosphate + H2O <=> D-myo-Inositol 3,4-bisphosphate + Orthophosphate (R03427, EC 3.1.3.57). Catalysed by inositol polyphosphate 1-phosphatase: 135478296.
Step 3: D-myo-Inositol 3,4-bisphosphate <=> 1D-myo-Inositol 3-phosphate. D-myo-Inositol 3,4-bisphosphate + H2O <=> 1D-myo-Inositol 3-phosphate + Orthophosphate (R04372, EC 3.1.3.66). Catalysed by inositol polyphosphate-4-phosphatase: 135472836.
Step 4: 1D-myo-Inositol 3-phosphate <=> myo-Inositol. 1D-myo-Inositol 3-phosphate + H2O <=> myo-Inositol + Orthophosphate (R01187, EC 3.1.3.25). Catalysed by myo-inositol-1(or 4)-monophosphatase: 135479273.

## Glycosaminoglycan biosynthesis, linkage tetrasaccharide (module M00057, complete in this genome)
Step 1: [Protein]-L-serine <=> (Xyl)1 (Ser)1. UDP-D-xylose + [Protein]-L-serine <=> UDP + G00154 (R05925, EC 2.4.2.26). Catalysed by protein xylosyltransferase: 135477123.
Step 2: (Xyl)1 (Ser)1 <=> (Gal)1 (Xyl)1 (Ser)1. UDP-D-galactose + G00154 <=> UDP + G00155 (R05926, EC 2.4.1.133). Catalysed by xylosylprotein 4-beta-galactosyltransferase: 135466876.
Step 3: (Gal)1 (Xyl)1 (Ser)1 <=> (Gal)2 (Xyl)1 (Ser)1. UDP-D-galactose + G00155 <=> UDP + G00156 (R05927, EC 2.4.1.134). Catalysed by galactosylxylosylprotein 3-beta-galactosyltransferase: 135474882.
Step 4: (Gal)2 (Xyl)1 (Ser)1 <=> (Gal)2 (GlcA)1 (Xyl)1 (Ser)1. UDP-D-glucuronate + G00156 <=> UDP + G00157 (R05928, EC 2.4.1.135). Catalysed by galactosylgalactosylxylosylprotein 3-beta-glucuronosyltransferase 3: 135466529.

## Catecholamine biosynthesis, tyrosine => dopamine => noradrenaline => adrenaline (module M00042, complete in this genome)
Step 1: L-Tyrosine <=> 3,4-Dihydroxy-L-phenylalanine. Tetrahydrobiopterin + L-Tyrosine + Oxygen <=> 3,4-Dihydroxy-L-phenylalanine + Dihydrobiopterin + H2O (R01815, EC 1.14.16.2). Catalysed by tyrosine 3-monooxygenase: 135472786.
Step 2: 3,4-Dihydroxy-L-phenylalanine <=> Dopamine. 3,4-Dihydroxy-L-phenylalanine <=> Dopamine + CO2 (R02080, EC 4.1.1.28). Catalysed by aromatic-L-amino-acid/L-tryptophan decarboxylase: 135480143.
Step 3: Dopamine <=> L-Noradrenaline. Dopamine + 2 Ascorbate + Oxygen <=> L-Noradrenaline + 2 Monodehydroascorbate + H2O (R02535, EC 1.14.17.1). Catalysed by dopamine beta-monooxygenase: 135480993.
Step 4: L-Noradrenaline <=> L-Adrenaline. S-Adenosyl-L-methionine + L-Noradrenaline <=> S-Adenosyl-L-homocysteine + L-Adrenaline (R02533, EC 2.1.1.28). Catalysed by phenylethanolamine N-methyltransferase: 135475107.

## Histidine degradation, histidine => N-formiminoglutamate => glutamate (module M00045, complete in this genome)
Step 1: L-Histidine <=> Urocanate. L-Histidine <=> Urocanate + Ammonia (R01168, EC 4.3.1.3). Catalysed by histidine ammonia-lyase: 135470453.
Step 2: Urocanate <=> 4-Imidazolone-5-propanoate. 4-Imidazolone-5-propanoate <=> Urocanate + H2O (R02914, EC 4.2.1.49). Catalysed by urocanate hydratase: 135470478.
Step 3: 4-Imidazolone-5-propanoate <=> N-Formimino-L-glutamate. 4-Imidazolone-5-propanoate + H2O <=> N-Formimino-L-glutamate (R02288, EC 3.5.2.7). Catalysed by imidazolonepropionase: 135471079.
Step 4: N-Formimino-L-glutamate <=> N-Formyl-L-glutamate. Reaction R02286.
Step 5: N-Formyl-L-glutamate <=> L-Glutamate. Reaction R00525.
- Alternative to steps 4-5: N-Formimino-L-glutamate <=> L-Glutamate. 5-Formiminotetrahydrofolate + L-Glutamate <=> Tetrahydrofolate + N-Formimino-L-glutamate (R02287, EC 2.1.2.5). Catalysed by glutamate formiminotransferase / formiminotetrahydrofolate cyclodeaminase: 135477694.

## Glycine cleavage system (module M00621, complete in this genome)
Step 1: Glycine + Lipoylprotein <=> [Protein]-S8-aminomethyldihydrolipoyllysine + CO2 (R03425, EC 1.4.4.2). Catalysed by glycine cleavage system P protein (glycine dehydrogenase): 135470603.
Step 2: [Protein]-S8-aminomethyldihydrolipoyllysine + Tetrahydrofolate <=> Dihydrolipoylprotein + 5,10-Methylenetetrahydrofolate + Ammonia (R04125, EC 2.1.2.10). Catalysed by glycine cleavage system T protein (aminomethyltransferase): 135469765.
Step 3: Dihydrolipoylprotein <=> Lipoylprotein. Dihydrolipoylprotein + NAD+ <=> Lipoylprotein + NADH + H+ (R03815, EC 1.8.1.4). Catalysed by dihydrolipoyl dehydrogenase: 135471795.
Step 4: From the substrate of step 2: Glycine + Tetrahydrofolate <=> Ammonia + 5,10-Methylenetetrahydrofolate. Glycine + Tetrahydrofolate + NAD+ <=> 5,10-Methylenetetrahydrofolate + Ammonia + CO2 + NADH + H+ (R01221, EC 1.4.1.27). Catalysed by glycine cleavage system P protein (glycine dehydrogenase): 135470603; dihydrolipoyl dehydrogenase: 135471795; glycine cleavage system T protein (aminomethyltransferase): 135469765; glycine cleavage system H protein: 135475854.

## Keratan sulfate degradation (module M00079, complete in this genome)
Step 1: Keratan sulfate <=> (Gal)2 (GlcNAc)2 (S)3. Reaction R07805.
Step 2: (Gal)2 (GlcNAc)2 (S)3 <=> (Gal)2 (GlcNAc)2 (S)2. G01945 + H2O <=> G01977 + Sulfate (R07806, EC 3.1.6.4). Catalysed by N-acetylgalactosamine-6-sulfatase: 135466270.
Step 3: (Gal)2 (GlcNAc)2 (S)2 <=> (Gal)1 (GlcNAc)2 (S)2. G01977 + H2O <=> G13073 + D-Galactose (R07807, EC 3.2.1.23). Catalysed by beta-galactosidase: 135477582.
Step 4: (Gal)1 (GlcNAc)2 (S)2 <=> (Gal)1 (GlcNAc)2 (S)1. Reaction R07808.
Step 5: (Gal)1 (GlcNAc)2 (S)1 <=> (Gal)1 (GlcNAc)1 (S)1. G13074 + H2O <=> G01391 + N-Acetyl-D-glucosamine (R07809, EC 3.2.1.52). Catalysed by hexosaminidase: 135468336.
- Alternative to steps 4-5: (Gal)1 (GlcNAc)2 (S)2 <=> (Gal)1 (GlcNAc)1 (S)1. G13073 + H2O <=> G01391 + N-Acetyl-D-glucosamine 6-sulfate (R07810, EC 3.2.1.52). Catalysed by hexosaminidase: 135468336.

## Fatty acid biosynthesis, initiation (module M00082, complete in this genome)
Step 1: Acetyl-CoA <=> Malonyl-CoA. ATP + Acetyl-CoA + HCO3- <=> ADP + Orthophosphate + Malonyl-CoA (R00742, EC 6.4.1.2). Catalysed by acetyl-CoA carboxylase / biotin carboxylase 1: 135482217.
Step 2: Malonyl-CoA <=> Malonyl-[acyl-carrier protein]. Malonyl-CoA + Acyl-carrier protein <=> CoA + Malonyl-[acyl-carrier protein] (R01626, EC 2.3.1.39, 2.3.1.85). Catalysed by [acyl-carrier-protein] S-malonyltransferase: 135470929; fatty acid synthase, animal type: 135473004.
Step 3: From the substrate of step 1: Acetyl-CoA <=> Acetyl-[acyl-carrier protein]. Acetyl-CoA + Acyl-carrier protein <=> CoA + Acetyl-[acyl-carrier protein] (R01624, EC 2.3.1.85). Catalysed by fatty acid synthase, animal type: 135473004.
Step 4: Acetyl-[acyl-carrier protein] + Malonyl-[acyl-carrier protein] <=> Acetoacetyl-[acp]. Reaction R04355 (135473004, 135477217), as in step 1 of module M00083.

## Triacylglycerol biosynthesis (module M00089, complete in this genome)
Step 1: sn-Glycerol 3-phosphate <=> 1-Acyl-sn-glycerol 3-phosphate. sn-Glycerol 3-phosphate + Acyl-CoA <=> 1-Acyl-sn-glycerol 3-phosphate + CoA (R00851, EC 2.3.1.15). Catalysed by glycerol-3-phosphate O-acyltransferase 1/2: 135468039; glycerol-3-phosphate O-acyltransferase 3/4: 135466564.
Step 2: 1-Acyl-sn-glycerol 3-phosphate <=> Phosphatidate. Phosphatidate + CoA <=> 1-Acyl-sn-glycerol 3-phosphate + Acyl-CoA (R02241, EC 2.3.1.51). Catalysed by lysophosphatidate acyltransferase: 135480277; lysocardiolipin and lysophospholipid acyltransferase: 135468801; lysophospholipid acyltransferase 1/2: 135463833; lysophosphatidic acid acyltransferase / lysophosphatidylinositol acyltransferase: 135476920; lysophosphatidiate acyltransferase: 135470766.
Step 3: Phosphatidate <=> 1,2-Diacyl-sn-glycerol. Phosphatidate + H2O <=> 1,2-Diacyl-sn-glycerol + Orthophosphate (R02239, EC 3.1.3.4). Catalysed by phospholipid phosphatase: 135470065.
Step 4: 1,2-Diacyl-sn-glycerol <=> Triacylglycerol. Triacylglycerol + CoA <=> 1,2-Diacyl-sn-glycerol + Acyl-CoA (R02251, EC 2.3.1.20). Catalysed by diacylglycerol O-acyltransferase 1: 135465408.

## UDP-GlcNAc biosynthesis, eukaryotes, Fru-6P => UDP-GlcNAc (module M00892, complete in this genome)
Step 1: D-Fructose 6-phosphate <=> D-Glucosamine 6-phosphate. L-Glutamine + D-Fructose 6-phosphate <=> L-Glutamate + D-Glucosamine 6-phosphate (R00768, EC 2.6.1.16). Catalysed by glutamine---fructose-6-phosphate transaminase (isomerizing): 135461782, 135466419.
Step 2: D-Glucosamine 6-phosphate <=> N-Acetyl-D-glucosamine 6-phosphate. Acetyl-CoA + D-Glucosamine 6-phosphate <=> CoA + N-Acetyl-D-glucosamine 6-phosphate (R02058, EC 2.3.1.4). Catalysed by glucosamine-phosphate N-acetyltransferase: 135466676.
Step 3: N-Acetyl-D-glucosamine 6-phosphate <=> N-Acetyl-alpha-D-glucosamine 1-phosphate (R08193, EC 5.4.2.3). Catalysed by phosphoacetylglucosamine mutase: 135467756.
Step 4: N-Acetyl-alpha-D-glucosamine 1-phosphate <=> UDP-N-acetyl-alpha-D-glucosamine. UTP + N-Acetyl-alpha-D-glucosamine 1-phosphate <=> Diphosphate + UDP-N-acetyl-alpha-D-glucosamine (R00416, EC 2.7.7.23). Catalysed by UDP-N-acetylglucosamine/UDP-N-acetylgalactosamine diphosphorylase: 135468069.

## Proline metabolism (module M00972, complete in this genome)
Step 1: L-Ornithine <=> L-Glutamate 5-semialdehyde. L-Ornithine + 2-Oxoglutarate <=> L-Glutamate 5-semialdehyde + L-Glutamate (R00667, EC 2.6.1.13). Catalysed by ornithine--oxo-acid transaminase: 135466604.
Step 2: L-Glutamate 5-semialdehyde <=> (S)-1-Pyrroline-5-carboxylate. L-Glutamate 5-semialdehyde <=> (S)-1-Pyrroline-5-carboxylate + H2O (R03314). Non-enzymatic.
Step 3: (S)-1-Pyrroline-5-carboxylate <=> L-Proline. L-Proline + NAD+ <=> (S)-1-Pyrroline-5-carboxylate + NADH + H+ (R01248, EC 1.5.1.2). Catalysed by pyrroline-5-carboxylate reductase: 135463370. Alternatively: L-Proline + NADP+ <=> (S)-1-Pyrroline-5-carboxylate + NADPH + H+ (R01251, EC 1.5.1.2). Catalysed by pyrroline-5-carboxylate reductase: 135463370.
Step 4: L-Proline <=> (S)-1-Pyrroline-5-carboxylate. L-Proline + Quinone <=> (S)-1-Pyrroline-5-carboxylate + Hydroquinone (R01253, EC 1.5.5.2). Catalysed by proline dehydrogenase: 135476336.

## Serine biosynthesis, glycerate-3P => serine (module M00020, complete in this genome)
Step 1: 3-Phospho-D-glycerate <=> 3-Phosphonooxypyruvate. 3-Phospho-D-glycerate + NAD+ <=> 3-Phosphonooxypyruvate + NADH + H+ (R01513, EC 1.1.1.95). Catalysed by D-3-phosphoglycerate dehydrogenase / 2-oxoglutarate reductase: 135477682.
Step 2: 3-Phosphonooxypyruvate <=> O-Phospho-L-serine. O-Phospho-L-serine + 2-Oxoglutarate <=> 3-Phosphonooxypyruvate + L-Glutamate (R04173, EC 2.6.1.52). Catalysed by phosphoserine aminotransferase: 135462843.
Step 3: O-Phospho-L-serine <=> L-Serine. O-Phospho-L-serine + H2O <=> L-Serine + Orthophosphate (R00582, EC 3.1.3.3). Catalysed by phosphoserine phosphatase: 135473008.

## GABA (gamma-Aminobutyrate) shunt (module M00027, complete in this genome)
Step 1: L-Glutamate <=> 4-Aminobutanoate. L-Glutamate <=> 4-Aminobutanoate + CO2 (R00261, EC 4.1.1.15). Catalysed by glutamate decarboxylase: 135479241.
Step 2: 4-Aminobutanoate <=> Succinate semialdehyde. 4-Aminobutanoate + 2-Oxoglutarate <=> Succinate semialdehyde + L-Glutamate (R01648, EC 2.6.1.19). Catalysed by 4-aminobutyrate aminotransferase / (S)-3-amino-2-methylpropionate transaminase: 135468025.
Step 3: Succinate semialdehyde <=> Succinate. Succinate semialdehyde + NAD+ + H2O <=> Succinate + NADH + H+ (R00713, EC 1.2.1.24). Catalysed by succinate-semialdehyde dehydrogenase: 135470139.

## C10-C20 isoprenoid biosynthesis, non-plant eukaryotes (module M00367, complete in this genome)
Step 1: Dimethylallyl diphosphate + Isopentenyl diphosphate <=> Geranyl diphosphate. Dimethylallyl diphosphate + Isopentenyl diphosphate <=> Diphosphate + Geranyl diphosphate (R01658, EC 2.5.1.1). Catalysed by farnesyl diphosphate synthase: 135469152; geranylgeranyl diphosphate synthase, type III: 135474269.
Step 2: Geranyl diphosphate + Isopentenyl diphosphate <=> trans,trans-Farnesyl diphosphate. Geranyl diphosphate + Isopentenyl diphosphate <=> Diphosphate + trans,trans-Farnesyl diphosphate (R02003, EC 2.5.1.10). Catalysed by farnesyl diphosphate synthase: 135469152; geranylgeranyl diphosphate synthase, type III: 135474269.
Step 3: trans,trans-Farnesyl diphosphate + Isopentenyl diphosphate <=> Geranylgeranyl diphosphate. trans,trans-Farnesyl diphosphate + Isopentenyl diphosphate <=> Diphosphate + Geranylgeranyl diphosphate (R02061, EC 2.5.1.29). Catalysed by geranylgeranyl diphosphate synthase, type III: 135474269.

## Inositol phosphate metabolism, Ins(1,3,4)P3 => phytate (module M00132, complete in this genome)
Step 1: 1D-myo-Inositol 1,3,4-trisphosphate <=> 1D-myo-Inositol 1,3,4,6-tetrakisphosphate. ATP + 1D-myo-Inositol 1,3,4-trisphosphate <=> ADP + 1D-myo-Inositol 1,3,4,6-tetrakisphosphate (R03429, EC 2.7.1.159). Catalysed by inositol-1,3,4-trisphosphate 5/6-kinase / inositol-tetrakisphosphate 1-kinase: 135469156.
Step 2: 1D-myo-Inositol 1,3,4,6-tetrakisphosphate <=> 1D-myo-Inositol 1,3,4,5,6-pentakisphosphate. ATP + 1D-myo-Inositol 1,3,4,6-tetrakisphosphate <=> ADP + 1D-myo-Inositol 1,3,4,5,6-pentakisphosphate (R03478, EC 2.7.1.140). Catalysed by inositol-polyphosphate multikinase: 135470449.
Step 3: 1D-myo-Inositol 1,3,4,5,6-pentakisphosphate <=> Phytic acid. Phytic acid + ADP <=> 1D-myo-Inositol 1,3,4,5,6-pentakisphosphate + ATP (R05202, EC 2.7.1.158). Catalysed by inositol-pentakisphosphate 2-kinase: 135470402.

## Glycosaminoglycan biosynthesis, chondroitin sulfate backbone (module M00058, complete in this genome)
Step 1: (Gal)2 (GlcA)1 (Xyl)1 (Ser)1 <=> (Gal)2 (GalNAc)1 (GlcA)1 (Xyl)1 (Ser)1. UDP-N-acetyl-D-galactosamine + G00157 <=> UDP + G00158 (R05929, EC 2.4.1.174). Catalysed by chondroitin sulfate N-acetylgalactosaminyltransferase 1/2: 135469135.
Step 2: (Gal)2 (GalNAc)1 (GlcA)1 (Xyl)1 (Ser)1 <=> (Gal)2 (GalNAc)1 (GlcA)2 (Xyl)1 (Ser)1. UDP-D-glucuronate + G00158 <=> UDP + G00159 (R05931, EC 2.4.1.226). Catalysed by chondroitin polymerizing factor: 135477661; chondroitin sulfate synthase: 135472567, 135472776.
Step 3: (Gal)2 (GalNAc)1 (GlcA)2 (Xyl)1 (Ser)1 <=> (Gal)2 (GalNAc)2 (GlcA)2 (Xyl)1 (Ser)1. UDP-N-acetyl-D-galactosamine + G00159 <=> UDP + G00160 (R05932, EC 2.4.1.175). Catalysed by chondroitin polymerizing factor: 135477661; chondroitin sulfate synthase: 135472567, 135472776.

## Proline biosynthesis, glutamate => proline (module M00015, complete in this genome)
Step 1: L-Glutamate <=> L-Glutamyl 5-phosphate. ATP + L-Glutamate <=> ADP + L-Glutamyl 5-phosphate (R00239, EC 2.7.2.11). Catalysed by delta-1-pyrroline-5-carboxylate synthetase: 135466278.
Step 2: L-Glutamyl 5-phosphate <=> L-Glutamate 5-semialdehyde. L-Glutamate 5-semialdehyde + Orthophosphate + NADP+ <=> L-Glutamyl 5-phosphate + NADPH + H+ (R03313, EC 1.2.1.41). Catalysed by delta-1-pyrroline-5-carboxylate synthetase: 135466278.
Step 3: L-Glutamate 5-semialdehyde <=> (S)-1-Pyrroline-5-carboxylate. L-Glutamate 5-semialdehyde <=> (S)-1-Pyrroline-5-carboxylate + H2O (R03314). Non-enzymatic.
Step 4: (S)-1-Pyrroline-5-carboxylate <=> L-Proline. Reaction R01251 (135463370), as in step 3 of module M00972.

## Acylglycerol degradation (module M00098, complete in this genome)
Step 1: Triacylglycerol <=> 1,2-Diacyl-sn-glycerol. Triacylglycerol + H2O <=> 1,2-Diacyl-sn-glycerol + Fatty acid (R02250, EC 3.1.1.3). Catalysed by pancreatic triacylglycerol lipase: 135469852, 135471607; pancreatic lipase-related protein 1: 135479615, 135479705; patatin-like phospholipase domain-containing protein 2: 135466494.
Step 2: 1,2-Diacyl-sn-glycerol <=> 1-Acylglycerol. 1,2-Diacyl-sn-glycerol + H2O <=> 1-Acylglycerol + Fatty acid (R02687, EC 3.1.1.3). Catalysed by pancreatic triacylglycerol lipase: 135469852, 135471607; pancreatic lipase-related protein 1: 135479615, 135479705; patatin-like phospholipase domain-containing protein 2: 135466494.
Step 3: 1-Acylglycerol <=> Glycerol. 1-Acylglycerol + H2O <=> Glycerol + Fatty acid (R01351, EC 3.1.1.23). Catalysed by acylglycerol lipase: 135471196; abhydrolase domain-containing protein 16A: 135480478.

## Sphingosine biosynthesis (module M00099, complete in this genome)
Step 1: Palmitoyl-CoA <=> 3-Dehydrosphinganine. Reaction R01281.
Step 2: 3-Dehydrosphinganine <=> Sphinganine. Sphinganine + NADP+ <=> 3-Dehydrosphinganine + NADPH + H+ (R02978, EC 1.1.1.102). Catalysed by 3-dehydrosphinganine reductase: 135465663.
Step 3: Sphinganine <=> Dihydroceramide. Acyl-CoA + Sphinganine <=> CoA + Dihydroceramide (R06517, EC 2.3.1.291). Catalysed by sphingoid base N-palmitoyltransferase: 135478118.
Step 4: Dihydroceramide <=> N-Acylsphingosine. Reaction R06519.
Step 5: N-Acylsphingosine <=> Sphingosine. N-Acylsphingosine + H2O <=> Fatty acid + Sphingosine (R01494, EC 3.5.1.23). Catalysed by acid ceramidase: 135472200; neutral ceramidase: 135479730.

## Propanoyl-CoA metabolism, propanoyl-CoA => succinyl-CoA (module M00741, complete in this genome)
Step 1: Propanoyl-CoA <=> (S)-Methylmalonyl-CoA. ATP + Propanoyl-CoA + HCO3- <=> ADP + Orthophosphate + (S)-Methylmalonyl-CoA (R01859, EC 6.4.1.3). Catalysed by propionyl-CoA carboxylase alpha subunit: 135479197; propionyl-CoA carboxylase beta subunit: 135479069.
Step 2: (S)-Methylmalonyl-CoA <=> (R)-Methylmalonyl-CoA. (R)-Methylmalonyl-CoA <=> (S)-Methylmalonyl-CoA (R02765, EC 5.1.99.1). Catalysed by methylmalonyl-CoA/ethylmalonyl-CoA epimerase: 135472663.
Step 3: (R)-Methylmalonyl-CoA <=> Succinyl-CoA (R00833, EC 5.4.99.2). Catalysed by methylmalonyl-CoA mutase: 135477428.

## Betaine biosynthesis, choline => betaine (module M00555, complete in this genome)
Step 1: Choline <=> Betaine aldehyde. Choline + Acceptor <=> Betaine aldehyde + Reduced acceptor (R01025, EC 1.1.99.1). Catalysed by choline dehydrogenase: 135475017.
Step 2: Betaine aldehyde <=> Betaine. Betaine aldehyde + NAD+ + H2O <=> Betaine + NADH + 2 H+ (R02565, EC 1.2.1.8). Catalysed by aldehyde dehydrogenase family 7 member A1: 135472234. Alternatively: Betaine aldehyde + NADP+ + H2O <=> Betaine + NADPH + 2 H+ (R02566, EC 1.2.1.8). Catalysed by aldehyde dehydrogenase family 7 member A1: 135472234.

## Phosphatidylcholine (PC) biosynthesis, choline => PC (module M00090, complete in this genome)
Step 1: Choline <=> Choline phosphate. ATP + Choline <=> ADP + Choline phosphate (R01021, EC 2.7.1.32). Catalysed by choline/ethanolamine kinase: 135466348.
Step 2: Choline phosphate <=> CDP-choline. CTP + Choline phosphate <=> Diphosphate + CDP-choline (R01890, EC 2.7.7.15). Catalysed by choline-phosphate cytidylyltransferase: 135481712.
Step 3: CDP-choline <=> Phosphatidylcholine. CDP-choline + 1,2-Diacyl-sn-glycerol <=> CMP + Phosphatidylcholine (R01321, EC 2.7.8.2). Catalysed by choline/ethanolamine phosphotransferase: 135466651.

## Phosphatidylcholine (PC) biosynthesis, PE => PC (module M00091, complete in this genome)
Step 1: Phosphatidylethanolamine <=> Phosphatidyl-N-methylethanolamine. S-Adenosyl-L-methionine + Phosphatidylethanolamine <=> S-Adenosyl-L-homocysteine + Phosphatidyl-N-methylethanolamine (R02056, EC 2.1.1.17). Catalysed by phosphatidylethanolamine/phosphatidyl-N-methylethanolamine N-methyltransferase: 135462690.
Step 2: Phosphatidyl-N-methylethanolamine <=> Phosphatidyl-N-dimethylethanolamine. S-Adenosyl-L-methionine + Phosphatidyl-N-methylethanolamine <=> S-Adenosyl-L-homocysteine + Phosphatidyl-N-dimethylethanolamine (R03424, EC 2.1.1.71). Catalysed by phosphatidylethanolamine/phosphatidyl-N-methylethanolamine N-methyltransferase: 135462690.
Step 3: Phosphatidyl-N-dimethylethanolamine <=> Phosphatidylcholine. S-Adenosyl-L-methionine + Phosphatidyl-N-dimethylethanolamine <=> S-Adenosyl-L-homocysteine + Phosphatidylcholine (R01320, EC 2.1.1.71). Catalysed by phosphatidylethanolamine/phosphatidyl-N-methylethanolamine N-methyltransferase: 135462690.

## Phosphatidylethanolamine (PE) biosynthesis, ethanolamine => PE (module M00092, complete in this genome)
Step 1: Ethanolamine <=> Ethanolamine phosphate. ATP + Ethanolamine <=> ADP + Ethanolamine phosphate (R01468, EC 2.7.1.82). Catalysed by ethanolamine kinase: 135468242; choline/ethanolamine kinase: 135466348.
Step 2: Ethanolamine phosphate <=> CDP-ethanolamine. CTP + Ethanolamine phosphate <=> Diphosphate + CDP-ethanolamine (R02038, EC 2.7.7.14). Catalysed by ethanolamine-phosphate cytidylyltransferase: 135466394.
Step 3: CDP-ethanolamine <=> Phosphatidylethanolamine. CDP-ethanolamine + 1,2-Diacyl-sn-glycerol <=> CMP + Phosphatidylethanolamine (R02057, EC 2.7.8.1). Catalysed by ethanolaminephosphotransferase: 135470471; choline/ethanolamine phosphotransferase: 135466651.

## Lipoic acid biosynthesis, animals and bacteria, octanoyl-ACP => dihydrolipoyl-H => dihydrolipoyl-E2 (module M00883, complete in this genome)
Step 1: Octanoyl-[acp] <=> [Glycine cleavage system H]-N6-octanoyl-L-lysine. Octanoyl-[acp] + Glycine cleavage system H <=> [Glycine cleavage system H]-N6-octanoyl-L-lysine + Acyl-carrier protein (R12428, EC 2.3.1.181). Catalysed by lipoyl(octanoyl) transferase 2: 135479106.
Step 2: [Glycine cleavage system H]-N6-octanoyl-L-lysine <=> Dihydrolipoylprotein. [Glycine cleavage system H]-N6-octanoyl-L-lysine + [Fe-S] cluster scaffold protein carrying a [4Fe-4S]2+ cluster + 2 S-Adenosyl-L-methionine + 2 Reduced [2Fe-2S] ferredoxin + 8 H+ <=> Dihydrolipoylprotein + [Fe-S] cluster scaffold protein + 2 Hydrogen sulfide + 4 Fe2+ + 2 L-Methionine + 2 5'-Deoxyadenosine + 2 Oxidized [2Fe-2S] ferredoxin (R12424, EC 2.8.1.8). Catalysed by lipoyl synthase: 135467829.
Step 3: Dihydrolipoylprotein <=> Enzyme N6-(dihydrolipoyl)lysine. Dihydrolipoylprotein + Lipoyl-carrier protein E2 <=> Glycine cleavage system H + Enzyme N6-(dihydrolipoyl)lysine (R12432, EC 2.3.1.204). Catalysed by lipoyltransferase 1: 135463389.

## Betaine metabolism, animals, betaine => glycine (module M00974, complete in this genome)
Step 1: Betaine <=> N,N-Dimethylglycine. Betaine + L-Homocysteine <=> N,N-Dimethylglycine + L-Methionine (R02821, EC 2.1.1.5). Catalysed by betaine-homocysteine S-methyltransferase: 135468805, 135479334, 135481780.
Step 2: N,N-Dimethylglycine <=> Sarcosine. N,N-Dimethylglycine + Tetrahydrofolate + Electron-transferring flavoprotein <=> Sarcosine + 5,10-Methylenetetrahydrofolate + Reduced electron-transferring flavoprotein (R01565, EC 1.5.8.4). Catalysed by dimethylglycine dehydrogenase: 135473138.
Step 3: Sarcosine <=> Glycine. Sarcosine + Tetrahydrofolate + Electron-transferring flavoprotein <=> Glycine + 5,10-Methylenetetrahydrofolate + Reduced electron-transferring flavoprotein (R00611, EC 1.5.8.3). Catalysed by sarcosine dehydrogenase: 135480924.

## GPI-anchor remodeling (module M00983, complete in this genome)
Step 1: C22970 <=> C22971. C22970 + H2O <=> C22971 + Hexadecanoic acid (R13398, EC 3.-.-.-). Catalysed by GPI inositol-deacylase: 135468370.
Step 2: C22971 <=> C22963. C22971 + H2O <=> C22963 + Ethanolamine phosphate (R13399, EC 3.1.-.-). Catalysed by ethanolamine phosphate phosphodiesterase: 135474761.
Step 3: C22963 <=> C22964. C22963 + H2O <=> C22964 + Unsaturated fatty acid (R13394, EC 3.1.1.-). Catalysed by post-GPI attachment to proteins factor 3: 135477508.
Step 4: C22964 <=> C22965. Reaction R13396.

## GDP-Man biosynthesis, Man => GDP-Man (module M01015, complete in this genome)
Step 1: D-Mannose <=> D-Mannose 6-phosphate. ATP + D-Mannose <=> ADP + D-Mannose 6-phosphate (R01326, EC 2.7.1.1). Catalysed by hexokinase: 135461983, 135467398.
Step 2: D-Mannose 6-phosphate <=> D-Mannose 1-phosphate (R01818, EC 5.4.2.8). Catalysed by phosphomannomutase: 135482088.
Step 3: D-Mannose 1-phosphate <=> GDP-mannose. GTP + D-Mannose 1-phosphate <=> Diphosphate + GDP-mannose (R00885, EC 2.7.7.13). Catalysed by mannose-1-phosphate guanylyltransferase: 135464566, 135469787.

## Cysteine biosynthesis, homocysteine + serine => cysteine (module M00338, complete in this genome)
Step 1: L-Serine + L-Homocysteine <=> L-Cystathionine. L-Serine + L-Homocysteine <=> L-Cystathionine + H2O (R01290, EC 4.2.1.22). Catalysed by cystathionine beta-synthase: 135482354.
Step 2: L-Cystathionine <=> L-Cysteine. L-Cystathionine + H2O <=> L-Cysteine + Ammonia + 2-Oxobutanoate (R01001, EC 4.4.1.1). Catalysed by cystathionine gamma-lyase: 135470268.

## Citrate cycle, first carbon oxidation, oxaloacetate => 2-oxoglutarate (module M00010, complete in this genome)
Step 1: Oxaloacetate + Acetyl-CoA <=> Citrate. Citrate + CoA <=> Acetyl-CoA + H2O + Oxaloacetate (R00351, EC 2.3.3.1). Catalysed by citrate synthase: 135478063.
Step 2: Citrate <=> Isocitrate. Reaction R01325 then R01900 or R01324.
Step 3: Isocitrate <=> 2-Oxoglutarate. Isocitrate + NAD+ <=> 2-Oxoglutarate + CO2 + NADH + H+ (R00709, EC 1.1.1.41). Catalysed by isocitrate dehydrogenase (NAD+): 135480817.

## Glutathione biosynthesis, glutamate => glutathione (module M00118, complete in this genome)
Step 1: L-Glutamate <=> gamma-L-Glutamyl-L-cysteine. ATP + L-Glutamate + L-Cysteine <=> ADP + Orthophosphate + gamma-L-Glutamyl-L-cysteine (R00894, EC 6.3.2.2). Catalysed by glutamate---cysteine ligase catalytic subunit: 135463718; glutamate---cysteine ligase regulatory subunit: 135480946.
Step 2: gamma-L-Glutamyl-L-cysteine <=> Glutathione. ATP + gamma-L-Glutamyl-L-cysteine + Glycine <=> ADP + Orthophosphate + Glutathione (R00497, EC 6.3.2.3). Catalysed by glutathione synthase: 135475027.

## Sphingosine degradation (module M00100, complete in this genome)
Step 1: Sphingosine <=> Sphingosine 1-phosphate. Sphingosine + ATP <=> Sphingosine 1-phosphate + ADP (R01926, EC 2.7.1.91). Catalysed by sphingosine kinase: 135468329.
Step 2: Sphingosine 1-phosphate <=> Ethanolamine phosphate. Sphingosine 1-phosphate <=> Ethanolamine phosphate + Hexadecenal (R06516, EC 4.1.2.27). Catalysed by sphinganine-1-phosphate aldolase: 135464085.

## Galactose degradation, Leloir pathway, galactose => alpha-D-glucose-1P (module M00632, complete in this genome)
Step 1: D-Galactose <=> alpha-D-Galactose. Reaction R10619.
Step 2: alpha-D-Galactose <=> alpha-D-Galactose 1-phosphate. ATP + alpha-D-Galactose <=> ADP + alpha-D-Galactose 1-phosphate (R01092, EC 2.7.1.6). Catalysed by galactokinase: 135478883.
Step 3: alpha-D-Galactose 1-phosphate + UDP-glucose <=> UDP-alpha-D-galactose + D-Glucose 1-phosphate. UDP-glucose + alpha-D-Galactose 1-phosphate <=> D-Glucose 1-phosphate + UDP-alpha-D-galactose (R00955, EC 2.7.7.12). Catalysed by UDPglucose--hexose-1-phosphate uridylyltransferase: 135472832.
Step 4: UDP-alpha-D-galactose <=> UDP-glucose. Reaction R00291.

## Glycogen degradation, glycogen => glucose-6P (module M00855, complete in this genome)
Step 1: Starch <=> D-Glucose 1-phosphate. Starch + Orthophosphate <=> Amylose + D-Glucose 1-phosphate (R02111, EC 2.4.1.1). Catalysed by glycogen phosphorylase: 135466177; glycogen debranching enzyme: 135471914.
Step 2: D-Glucose 1-phosphate <=> D-Glucose 6-phosphate (R08639, EC 5.4.2.2). Catalysed by phosphoglucomutase: 135470115.

## GDP-L-Fuc biosynthesis, GDP-Man => GDP-L-Fuc (module M01016, complete in this genome)
Step 1: GDP-mannose <=> GDP-4-dehydro-6-deoxy-D-mannose. GDP-mannose <=> GDP-4-dehydro-6-deoxy-D-mannose + H2O (R00888, EC 4.2.1.47). Catalysed by GDPmannose 4,6-dehydratase: 135465555.
